blankName (saracardoso/Metabolic_Models): Exchange/demand reactions
Organism: Homo sapiens
1497 reactions.

1. Transport of Myo-Inositol 1-Phosphate, Proton Symport (MAR10389)
   H+ [extracellular] + inositol-1-phosphate [extracellular] → H+ [cytosol] + inositol-1-phosphate [cytosol]
   Evidence: PMID 8145081 Closed in the default model.

Boundary reactions, extracellular, closed by default: benzo[a]pyrene; naphthalene; aflatoxin B1; trichloroethene; bromobenzene; 7,12-dimethylbenz[a]anthracene; 4-(n-nitrosomethylamino)-1-(3-pyridyl)-1-butanone; 1-nitronaphthalene; 1,1-dichloroethylene; 1,2-dibromoethane; chylomicron; SMCFA-blood-pool; heptylic acid; nonanoic acid; undecylic acid; NEFA blood pool in; VLDL; LDL; HDL remnant; NEFA blood pool out; phospholipids extracellular pool; PNP; thiamin-P; dihydroneopterin; biocytin; keratan sulfate I, degradation product 1; keratan sulfate II (core 2-linked); keratan sulfate II (core 4-linked); chondroitin sulfate A (GalNAc4S-GlcA) proteoglycan; chondroitin sulfate D (GlcNAc6S-GlcA2S) proteoglycan; chondroitin sulfate E (GalNAc4,6diS-GlcA) proteoglycan; hyaluronan biosynthesis, precursor 1; PA6; sialyl-Tn antigen; LPL; chitin-component; 1-organyl-2-lyso-sn-glycero-3-phosphocholine; 10-formyl-THF-glu(5); 10-formyl-THF-glu(6); fatty acid pool; (24R)-24,25-dihydroxycalciol; 4-nitrocatechol; 4-hydroxy-tolbutamide; 4-nitrophenyl-sulfate; 5alpha-dihydrotestosterone-glucuronide; pentaglutamyl-folate(DHF); pentaglutamyl-folate(THF); hexaglutamyl-folate(DHF); 6beta-hydroxytestosterone; hexaglutamyl-folate(THF); type III A glycolipid; type IIIAb; N-acetylglucosamine; acetylcholine; sialyl(1,3)-sialyl(2,6)-galactosylgloboside; sialyl(2,3)-sialyl(2,6)-galactosylgloboside; 3,8-LD1; disialylgalactosylgloboside; VI3NeuAc-nLc6Cer; 1-alkyl-2-lysoglycerol-3-phosphocholine; alpha-pinene-oxide; (+)-alpha-pinene; bilirubin-monoglucuronoside; coumarin; digalactosylceramidesulfate; deoxyinosine; deoxyribose; aflatoxin B1-exo-8,9-epoxide; ebastine; hydroxylated-ebastine; 16-glucuronide-estriol; estrone-glucuronide; III3Fuc-nLc6Cer; glycolipid; fucacgalfucgalacglcgalgluside heparan sulfate; IV3NeuAc,III3Fuc-nLc4Cer; IV3Neu5Ac,III4Fuc-Lc4Cer; fucfuc132galacglcgal14acglcgalgluside heparan sulfate; fucfucfucgalacglcgal14acglcgalgluside heparan sulfate; lacto-N-fucopentaosyl-III-ceramide; fucgalfucgalacglcgalgluside heparan sulfate; fucosyl-galactosylgloboside; 6-deoxy-L-galactose; gal-glcnac-gal-globoside; galfuc12gal14acglcgalgluside heparan sulfate; galfucgalacglcgal14acglcgalgluside heparan sulfate; galgalfucfucgalacglcgalacglcgal14acglcgalgluside heparan sulfate; galgalgalthcrm heparan sulfate; GD1beta; (5-L-glutamyl)-L-amino acid; GP1c; GP1calpha; GQ1b; GQ1balpha; GT1a; guanine; 4-hydroxy-17beta-estradiol; umbelliferone; 6-hydroxypaclitaxel; IDP; maltotriose; 3-mercaptolactate-cysteine-disulfide; nifedipine; hydroxy-nifedipine; 9-O-acetylated-GT3; hydroxide; (1R,2S)-naphthalene 1,2-oxide; [protein]-L-lysine; perillyl alcohol; sphingosylphosphorylcholine; starch structure 1; starch structure 2; D-tagatose; paclitaxel; tolbutamide; trehalose; 3,5,3-triiodothyronine-4-sulfate; testosterone glucuronide; testosterone sulfate; tyramine-O-sulfate; 12-hydroxydodecanoic acid; 14-hydroxytetradecanoic acid; 16-hydroxyhexadecanoic acid; 19-hydroxytestosterone; maltodecaose; phenylacetylglycine; itaconate; ADP-glucose; ADP-mannose; D-ribulose; hyodeoxycholate; glycodeoxycholate; 4-nitrophenyl-phosphate; 5-L-gamma-glutamyl; agmatine; G00022; G00032; G00086; N-acetyl-D-mannosamine; spermine dialdehyde; G00040; G00079; G00082; G00083; V3(NeuAc)2-Gb5Cer; n5m2masn; dem2emgacpail_prot heparan sulfate; glcnac-alpha-1,4-core 2; eumelanin; core 5.

Boundary reactions, extracellular, closed by default: core 7; core 8; mem2emgacpail_prot heparan sulfate; 4-hydroxyretinoic acid; albumin; Fatty Acid 9-Cis-Retinol; ceramide-1P pool; (4Z,7Z,10Z,13Z,16Z)-DPA; Ley Glycolipid; Leb Glycolipid; glycogenin G4G7; Glycogen, Structure 4 (Glycogenin-1,6-{2[1,4-Glc], [1,4-Glc]}); Glycogen, Structure 5 (Glycogenin-2[1,4-Glc]); (6Z,9Z)-octadecadienoic acid; 1-acylglycerol-3P pool; PE-LD pool; (9Z,12Z,15Z,18Z,21Z)-TPA; (9Z,12Z,15Z,18Z)-TTA; cholesterol-ester pool; cholest-5-ene-3beta,7alpha,24(S)-triol; cholest-5-ene-3beta,7alpha,25-triol; cholest-5-ene-3beta,7alpha,27-triol; 6-[(1S,2R)-1,2-dihydroxy-3-triphosphooxypropyl]-7,8-dihydropterin; dTMP; dTTP; isomaltose; 3-keto-beta-D-galactose; lactose-6-phosphate; gamma-glutamyl-beta-cyanoalanine; gamma-glutamyl-3-aminopropiononitrile; GM1; prostaglandin H2; prostaglandin I2; dTDP; L-3-cyanoalanine; antichymotrypsin; antitrypsin; fibrinogen; haptoglobin; plasminogen; prothrombin; chitobiose; prostaglandin B1; prostaglandin C1; prostaglandin C2; prostaglandin G2; malonyl-CoA; eicosanoyl-CoA; CoA; 3-oxodocosanoyl-CoA; spermine monoaldehyde; spermidine monoaldehyde 2; spermidine dialdehyde; hypothiocyanite; spermidine monoaldehyde 1; maltopentaose; beta-casomorphin; beta-casomorphin (1-6); neocasomorphin; neocasomorphin (1-5); apelin-13; apelin-(1-12); maltoheptaose; maltononaose; kinetensin; kinetensin 1-7; kinetensin 1-8; neuromedin N; neuromedin N(1-4); kinetensin 1-3; kinetensin 4-8; N-acetyl-seryl-aspartyl-lysyl-proline; N-acetyl-seryl-aspartate; lysyl-proline; hypochlorite; UDP-galactose; D-galactosyl-N-acylsphingosine; alloxan; alpha-CEHC-glucuronide; 3-carboxy-alpha-chromanol; Sebacoyl Carnitine; Succinyl Carnitine; Adipoyl Carnitine; Suberyl Carnitine; Lauroyl Carnitine; Tetradecadienoyl Carnitine; Beta-Glucans; Beta Glucan-Glycocholate Complex; Beta Glucan-Taurocholic Acid Complex; Beta Glucan-Taurodeoxycholic Acid Complex; Gums; Guar Gum-Deoxyxholic Acid Complex; Guar Gum-Glycocholate Complex; Guar Gum-Taurocholic Acid Complex; Leucyl-Glycine; Pectin; Pectin-Deoxycholic Acid Complex; Pectin-Glycocholate Complex; Pectin-Taurocholic Acid Complex; Psyllium; Psillium-Glycocholic Acid Complex; Psyllium-Taurocholic Acid Complex; Psyllium-Taurodeoxycholic Acid Complex; S-Sulfo-L-Cysteine; cysteamine; dephospho-CoA; hypotaurine; phosphopantetheine; pantetheine; AICAR; N-carbamoyl-L-aspartate; 3-ureidopropionate; dCMP; xanthosine-5-phosphate; nicotinate ribonucleotide; orotidine-5-phosphate; palmitoleoyl-carnitine; 3-Methyl-Thio-Propionate; 2-oxoadipate; dihydrothymine; Acetyl-L-Lysine; Acetyl-Threonine; 2-Hydroxyadipic Acid; 19-Hydroxyandrost-4-Ene-3,17-Dione; biliverdin; N-acetylmethionine; lipoxin B4; N-acetyl-L-alanine; N-acetyl-L-asparagine; 5,12,20-TriHETE; N-formimino-L-glutamate; 20-COOH-LTB4; 20-OH-LTB4; inositol-1-phosphate; N-acetyl-L-aspartate; N-(omega)-hydroxyarginine; saccharopine; Cia-5,8, Tetradecadienoic Acid; threonate; 10-HETE; 1-Vaccenoyl-Cholesterol, Cholesterol-Ester (18:1, Delta 11); 1-Linoleoyl-Cholesterol, Cholesterol-Ester (18:2, Delta 9, 12); 1-Gamma-Linolenoyl-Cholesterol, Cholesterol-Ester (18:3, Delta 6, 9, 12); Cholesteryl Arachidonate, Cholesterol-Ester (20:4, Delta 5,8,11,14); 1-Timnodnoyl-Cholesterol, Cholesterol-Ester (20:5, Delta 5,8,11,14,17); Cholesteryl Docosahexanoate, Cholesterol-Ester (22:6, Delta 4,7,10,13,16,19); Acetyl Isoleucine (Chemspider Id: 9964364); N-Acetylleucine; Acetylhomoserine; Phenylacetylglycine_phacgly.

Boundary reactions, extracellular, closed by default: N-acetyl-L-glutamate; L-cysteate; OAA; Phenyllactate; (9E)-tetradecenoic acid; P-Cresol; P-Cresol Sulfate; L-Prolinylglycine; Alanyl-Arginyl-Cysteine; Alanyl-Arginyl-Glycine; Alanyl-Histidyl-Alanine; Alanyl-Lysine-Threonine; Arginyl-Alanyl-Alanine; Arginyl-Alanine-Phenylalanine; Arginyl-Alanyl-Threonine; Arginyl-Arginine; Arginyl-Arginyl-Lysine; Arginyl-Arginyl-Metheonine; Arginyl-Cystinyl-Glycine; Arginyl-Cystinyl-Serine; Arginyl-Glutamyl-Glutamate; Arginyl-Glutamyl-Proline; Arginyl-Glycyl-Glycine; Arginyl-Histidyl-Threonine; Arginyl-Leucyl-Phenylalanine; Arginyl-Lysyl-Aspartate; Arginyl-Phenylalanine-Arginine; Arginyl-Prolyl-Methionine; Arginyl-Prolyl-Threonine; Arginyl-Seryl-Serine; Argtyrval; Arginyl-Valyl-Cysteine; Arginyl-Valyl-Tryptophan; Asparaginyl-Asparaginyl-Arginine; Asparaginyl-Cysteinyl-Cysteine; Asparaginyl-Methionyl-Proline; Asparaginyl-Phenylalanyl-Aspartate; Asparaginyl-Phenylalanyl-Cysteine; Asparaginyl-Tyrosyl-Glycine; Asparaginyl-Tyrosyl-Phenylalanine; Asparaginyl-Tyrosyl-Threonine; Asparaginyl-Alanyl-Arginine; Aspartyl-Asparaginyl-Glutamate; Aspartyl-Glutamate; Aspartyl-Glutamyl-Proline; Aspartyl-Glutamyl-Tryptophan; Aspartyl-Histidyl-Cysteine; Aspartyl-Histidyl-Proline; Aspartyl-Lysyl-Glutamate; Aspartyl-Lysyl-Histidine; Aspartyl-Methionyl-Aspartate; Aspartyl-Prolyl-Lysine; Aspartyl-Valyl-Asparagine; Cystyl-Asparaginyl-Methionine; Cystyl-Aspartyl-Phenylalanine; Cystyl-Cysteine; Cystyl-Glutaminyl-Methionine; Cystyl-Glutamyl-Histidine; Cystyl-Glutamyl-Tryptophan; Cystyl-Leucyl-Threonine; Cystyl-Seryl-Methionine; Cystyl-Tyrosyl-Asparagine; Glutaminyl-Asparaginyl-Glutamine; Glutaminyl-Histidyl-Histidine; Glutaminyl-Histidyl-Lysine; Glutaminyl-Lysyl-Lysine; Glutaminyl-Lysyl-Tryptophan; Glutaminyl-Prolyl-Glutamate; Glutaminyl-Tryptophanyl-Glutamate; Glutaminyl-Tyrosyl-Leucine; Glutaminyl-Arginyl-Leucine; Glutaminyl-Asparaginyl-Leucine; Glutamyl-Glutamate; Glutamyl-Isoleucyl-Lysine; Glutamyl-Leucine; Glutamyl-Methionine; Glutamyl-Methioninyl-Histidine; Glutamyl-Threonine; Glutamyl-Threonyl-Lysine; Glutamyl-Tryptophanyl-Alanine; Glycyl-Histidyl-Asparagine; Glycyl-Histidyl-Lysine; Glycyl-Lysyl-Cysteine; Glycyl-Lysyl-Phenylalanine; Glycyl-Tyrosyl-Lysine; Glycyl-Valyl-Histidine; Histidyl-Arginyl-Cysteine; Histidyl-Arginyl-Serine; Histidyl-Aspartate; Histidyl-Cystyl-Cysteine; Histidyl-Glutaminyl-Alanine; Histidyl-Glutamate; Histidyl-Glutamyl-Glutamine; Histidyl-Lysyl-Lysine; Histidyl-Histidyl-Lysine; Histidyl-Lysyl-Alanine; Histidyl-Lysyl-Glutamate; Histidyl-Lysyl-Isoleucine; Histidyl-Lysyl-Threonine; Histidyl-Lysyl-Valine; Histidyl-Methionine; Histidyl-Methionyl-Glutamine; Histidyl-Phenylalanyl-Arginine; Histidyl-Prolyl-Lysine; Histidyl-Tryptophanyl-Histidine; Isoleucyl-Arginyl-Isoleucine; Isoleucyl-Asparaginyl-Histidine; Isolecyl-Aspartate; Isolecyl-Glutaminyl-Glutamate; Isolecyl-Glycyl-Arginine; Isolecyl-Prolyl-Lysine; Isolecyl-Seryl-Arginine; Isolecyl-Tryptophanyl-Tyrosine; Leucyl-Alanyl-Arginine; Leucyl-Asparaginyl-Aspartate; Leucyl-Aspartyl-Lysine; Leucyl-Proline; Leucyl-Prolyl-Arginine; Leucyl-Seryl-Tryptophan; Leucyl-Tryptophan; Leucyl-Tryptophanyl-Arginine; Leucyl-Tyrosyl-Tyrosine; Leucyl-Valine; Lysyl-Arginyl-Leucine; Lysyl-Cysteinyl-Histidine; Lysyl-Glutaminyl-Phenylalanine; Lysyl-Lysyl-Lysine; Lysyl-Phenylalanyl-Isoleucine; Lysyl-Tryptophanyl-Arginine; Lysyl-Tyrosyl-Isoleucine; Lysyl-Valyl-Phenylalanine; Lysyl-Valyl-Tryptophan; Methionyl-Arginyl-Leucine; Methionyl-Asparaginyl-Tyrosine; Methionyl-Glutaminyl-Tyrosine; Methionyl-Glycyl-Arginine; Methionyl-Histidyl-Lysine; Methionyl-Methionyl-Isoleucine; Methionyl-Phenylalanyl-Arginine; Methionyl-Tryptophanyl-Phenylalanine; Phenylalanyl-Asparaginyl-Methionine; Phenylalanyl-Aspartate; Phenylalanyl-Glutaminyl-Phenylalanine; Phenylalanyl-Leucine; Phenylalanyl-Leucyl-Aspartate; Phenylalanyl-Leucyl-Histidine; Phenylalanyl-Lysyl-Alanine; Phenylalanyl-Lysyl-Proline; Phenylalanyl-Phenylalanine; Phenylalanyl-Phenylalaninyl-Asparagine.

Boundary reactions, extracellular, closed by default: Phenylalanyl-Phenylalaninyl-Threonine; Phenylalanyl-Prolyl-Arginine; Phenylalanyl-Seryl-Tryptophan; Phenylalanyl-Threonyl-Lysine; Phenylalanyl-Tryptophanyl-Leucine; Phenylalanyl-Tyrosine; Phenylalanyl-Tyrosinyl-Glutamine; Phenylalanyl-Tyrosinyl-Lysine; Prolyl-Arginyl-Aspartate; Prolyl-Arginyl-Cysteine; Prolyl-Asparaginyl-Cysteine; Prolyl-Cysteine; Prolyl-Glutaminyl-Proline; Prolyl-Glutamatsyl-Lysine; Prolyl-Histidine; Prolyl-Leucyl-Arginine; Prolyl-Lysyl-Proline; Prolyl-Phenylalanine; Prolyl-Prolyl-Arginine; Prolyl-Prolyl-Proline; Prolyl-Tryptophanyl-Lysine; Prolyl-Tryptophanyl-Threonine; Prolyl-Valyl-Glutamine; Seryl-Arginyl-Alanine; Seryl-Arginyl-Tryptophan; Seryl-Cysteinyl-Arginine; Seryl-Glycyl-Glutamate; Seryl-Lysyl-Histidine; Seryl-Tryptophanyl-Histidine; Threonyl-Arginyl-Tyrosine; Threonyl-Asparaginyl-Tyrosine; Threonyl-Glutaminyl-Tyrosine; Threonyl-Histidinyl-Histidine; Threonyl-Isoleucyl-Arginine; Threonyl-Methionyl-Arginine; Threonyl-Phenylalanyl-Arginine; Threonyl-Seryl-Arginine; Threonyl-Threonyl-Arginine; Threonyl-Tyrosyl-Methionine; Tryptophanyl-Alanyl-Proline; Tryptophanyl-Arginyl-Alanine; Tryptophanyl-Aspartyl-Aspartate; Tryptophanyl-Glutamyl-Glycine; Tryptophanyl-Glutamyl-Leucine; Tryptophanyl-Glutamyl-Proline; Tryptophanyl-Glutamyl-Tyrosine; Tryptophanyl-Glycyl-Leucine; Tryptophanyl-Glycyl-Phenylalanine; Tryptophanyl-Glycyl-Valine; Tryptophanyl-Histidyl-Methionine; Tryptophanyl-Isoleucyl-Lysine; Tryptophanyl-Isoleucyl-Tryptophan; Tryptophanyl-Leucyl-Valine; Tryptophanyl-Lysine; Tryptophanyl-Methionyl-Arginine; Tryptophanyl-Methionyl-Valine; Tryptophanyl-Phenylalanine; Tryptophanyl-Prolyl-Glycine; Tryptophanyl-Prolyl-Valine; Tryptophanyl-Seryl-Tyrosine; Tryptophanyl-Threonyl-Glutamate; Tryptophanyl-Threonyl-Isoleucine; Tryptophanyl-Threonyl-Tyrosine; Tryptophanyl-Tyrosyl-Glutamine; Tryptophanyl-Tyrosyl-Tyrosine; Tryptophanyl-Valyl-Aspartate; Tyrosyl-Alanine; Tyrosyl-Alaninyl-Phenylalanine; Tyrosyl-Arginyl-Glutamate; Tyrosyl-Arginyl-Serine; Tyrosyl-Aspartyl-Arginine; Tyrosyl-Cysteinyl-Glycine; Tyrosyl-Cysteinyl-Threonine; Tyrosyl-Glutamate; Tyrosyl-Leucyl-Arginine; Tyrosyl-Phenylalanyl-Tyrosine; Tyrosyl-Threonine; Tyrosyl-Tryptophanyl-Phenylalanine; Tyrosyl-Tyrosine; Tyrosyl-Valyl-Methionine; Valyl-Arginyl-Glycine; Valyl-Histidyl-Asparagine; Valyl-Leucyl-Phenylalanine; Valyl-Lysyl-Tyrosine; Valyl-Phenylalanyl-Arginine; Valyl-Prolyl-Tryptophan; Valyl-Seryl-Arginine; Valyl-Tryptophanyl-Phenylalanine; Valyl-Valine; Hexanoate (N-C6:0); core 4; glcnac-alpha-1,4-core 1; cis-aconitate; O-methylhippurate; glycogenin G4G4; 5beta-cholestane-3alpha,7alpha,26-triol; 7alpha-hydroxycholest-4-en-3-one; 7alpha,12alpha-dihydroxycholest-4-en-3-one; Glycyl-Phenylalanine; Glycylproline; D-glucarate; maltohexaose; 2-methylbutyrylglycine; 3-methylcrotonoylglycine; N-Acetyl-Tyrosine; Vanil-Lactate; N-Acetylvanilalanine; 2-Hydroxy-3-Methyl-Valerate; 2-Methyl-3-Hydroxy-Butyrate; 3-Methyl-Glutaconate; 3-Methyl-Glutarate; Propionyl-Glycine; Mevalonate-Lactone; Tiglyl Glycine; Glutaconate; 3-Hydroxyisovaleric Acid; 3-Hydroxy-Adipate; 3-Hydroxy-Sebacic Acid; 3-Hydoxy-Suberic Acid; 5-Hydroxyhexanoic Acid; 7-Hydroxy-Octanoate; Ethylmalonic Acid; Hexanoyl-Glycine; Methyl-Succinate; Suberyl-Glycine; 7Z,10Z-Hexadecadienoic Acid; (Z,Z,Z)-7,10,13-Hexadecatrienoic Acid; Trans-Delta-2-Heptadecanoic Acid; Trans,Cis,Cis-2,11,14-Eicosatrienoic Acid; 5,8,11,14,17-Eicosapentenoic Acid; isobutyrylglycine; succinate semialdehyde; 16alpha-hydroxydehydroepiandrosterone; 2-hydroxyestradiol-17beta; 2-methoxyestrone; cholesterol-ester-palm; 15-deoxy-prostaglandin J2; tryptamine; N-methylsalsolinol; S-adenosylmethioninamine; apoB100; apoC1; apoC2; apoC3; apoE; Dopamine-4-O-Glucuronide; Dopamine-3-O-Glucuronide; 4-S-Glutathionyl-5,6-Dihydroxyindoline; 5-S-Cysteinyldopamine; 6,7-dihydroxy-1,2,3,4-tetrahydroisoquinoline.

Boundary reactions, extracellular, closed by default: 1,2-dehydrosalsolinol; GD2; GD1a; 5-S-Cysteinylglycine Dopa; 5-S-cysteinyldopa; Galactosyl Glucosyl Ceramide; Ganglioside Gm1; GM1b; GD1b; GT1b; 3-Dehydrochenodeoxychollyc acid; 7oxo-3alpha-hydroxy-5beta-cholan-24-oic acid; 3-Dehydrocholic acid; 3oxo-7alpha,12alpha-Dihydroxy-5beta-cholan-24-oic acid; 3-dehydro-Deoxycholate; 3-dehydro-Lithocholate; Cholic acid-24glucuronide, CA-24G; Cholic acid 3-sulfate; Chenodeoxycholic acid-24glucuronide, CDCA-24G; Chenodeoxycholic acid-3glucuronide, CDCA-3G; Deoxycholic acid-24glucuronide, CDA-24G; Deoxycholic acid-3glucuronide, CDA-3G; Deoxycholic acid 3-sulfate; Glycocholic acid 3-sulfate; Glycochenodeoxycholic acid 3-sulfate; Glycodeoxycholic acid 3-sulfate; Glycoursodeoxycholic acid 3-sulfate; Hyocholic acid-24glucuronide, HCA-24G; Hyocholic acid-6glucuronide, HCA-6G; Hyodeoxycholic acid-24glucuronide, HDCA-24G; Hyodeoxycholic acid-6glucuronide, HDCA-6G; Hyocholic acid; gamma-Muricholate; Lithocholic acid-24glucuronide, CDCA-24G; Lithocholic acid-3glucuronide, CDCA-3G; Lithocholic acid 3-sulfate; Taurocholic acid 3-sulfate; Taurochenodeoxycholic acid 3-sulfate; Taurodeoxycholic acid 3-sulfate; Taurohyocholic acid; N-(3alpha,6alpha,7alpha-Trihydroxy-5beta-cholan-24-oyl)taurine; Tauroursodeoxycholic acid 3-sulfate; 12-HT or M-VI, 12-hydroxy tacrolimus; 13,31-O-Didesmethyl-tacrolimus; 13-O-desmethyl tacrolimus, 13-DMT or M-I; 1,4-Dihydroxy-midazolam; 13,15-O-didesmethyl tacrolimus; 15,31-O-Didesmethyl-tacrolimus; 15-DMT or M-III, 15-O-desmethyl tacrolimus; 1-hydroxy S-ibuprofen; 1-hydroxy S-ibuprofen-glucuronide; 1'-OH-midazolam-glucuronide; 1'-OH-midazolam; 2-hydroxy-atorvastatin-acid / ortho-hydroxy-atorvastatin acid; 2-hydroxy-atorvastatin-acyl-glucuronide; 2-hydroxy-atorvastatin-lactone / ortho-hydroxy-atorvastatin lactone; 2-hydroxy-atorvastatin-lactone-glucuronide; 2-hydroxy-R-ibuprofen; 2-hydroxy-S-ibuprofen; 2-hydroxy S-ibuprofen-glucuronide; 31-DMT or M-II, 31-O-desmethyl tacrolimus; 3'-alpha,5'beta-dihydroxy-pravastatin / 3'-alpha5'beta6'beta-trihydroxy pravastatin; 3',5'-dihydrodiol-simvastatin-lactone form; 3-hydroxy R-ibuprofen; 3-hydroxy S-ibuprofen; 3-hydroxy S-ibuprofen-glucuronide; 3''-hydroxy-lovastatin acid form; 3'-hydroxy-simvastatin-acid form; 3-alpha-iso-pravastatin; 3-hydroxy-acetaminophen; 4-beta-OH-gliclazide; 4-hydroxy-atorvastatin-acid / para-hydroxy-atorvastatin acid; 4-hydroxy-atorvastatin-lactone / para-hydroxy-atorvastatin lactone; 4-OH-midazolam-glucuronide; 4-OH-midazolam; 3-keto-5,6,-dihydroxy-pravastatin; 5,6-epoxy-3-alpha-iso-pravastatin; 5-hydroxy-fluvastatin; 5-hydroxy-fluvastatin-glucuronide; 6-alpha-OH-gliclazide; 6-beta-OH-gliclazide; 6-beta-OH-gliclazide-glucuronide; 6'-beta-carboxy-simvastatin-acid form; 6-epipravastatin; 6'-beta-hydroxy-lovastatin lactone form; 6'-beta-hydroxy-methyl-simvastatin-acid form; 6'-beta-hydroxy simvastatin acid; 6'-exomethylene-lovastatin-acid form; 6'-exomethylene-lovastatin lactone form; 6-hydroxy-fluvastatin; 6-hydroxy-fluvastatin-glucuronide; 7-alpha-OH-gliclazide; 7-beta-OH-gliclazide; 7-beta-OH-gliclazide-glucuronide; 7-hydroxy-3-alpha-iso-pravastatin; acetaminophen/paracetamol; Acetaminophen glucuronide; acetaminophen-glutathione-conjugate; AM19 (cyclosporine); AM1A4N (cyclosporine); AM1Ac (cyclosporine); AM1A (cyclosporine); AM1AL (cyclosporine); AM1c4N9 (cyclosporine); AM1c9 (cyclosporine); AM1c (cyclosporine); AM1c-glucuronide (cyclosporine); AM1 (cyclosporine); AM4N9 (cyclosporine); AM4N (cyclosporine); AM9 (cyclosporine); atorvastatin-acid; atorvastatin-lactone; R-carboxy ibuprofen; S-carboxy ibuprofen; S-carboxy ibuprofen glucuronide; carboxy-gliclazide; cerivastatin; cerivastatin-M1; cerivastatin-M23; cerivastatin-M24; cyclosporine; cyclosporine-sulphate; cysteine-conjugate-acetaminophen; deoxy-fluvastatin-dinor; N-desisopropyl-fluvastatin; dehydro-gliclazide; desacyl dehydro-pravastatin; 31-O-Desmethyl,19-Hydroxy,37, 39-Epoxy-tacrolimus; fluvastatin; des-isopropyl-dihydro-fluvastatin-tetranor; des-isopropyl-dihydro-fluvastatin-tetranor-glucuronide; glucuronide-conjugate of 3-methoxy-acetaminophen; Gliclazide; glucuronide-thiomethyl-acetaminophen conjugate; ibuprofen-R; ibuprofen-S; ibuprofen acyl glucuronide; 3'-hydroxy-iso-delta-4',5'-hydroxy acid form of lovastatin; Losartan-E3174/ losartan-M6; Losartan; Losartan-N1-glucuronide; Losartan-M1; Losartan-M2; Losartan-M4 (glucuronide derivative); Losartan-M5; Losartan-N2-glucuronide / Losartan-M7; lovastatin lactone form; Midazolam; Midazolam-glucuronide; acetaminophen-mercapturate-conjugate/N-acetyl-cysteine-acetaminophen; Methyl-hydroxy-gliclazide; N-desmethyl-rosuvastatin; acid metabolite of nifedipine.

Boundary reactions, extracellular, closed by default: lactone form of nifedipine; Nitropyridine metabolite of nifedipine; hydroxy metabolite of nifedipine; oxypurinol-1-riboside; oxypurinol-7-riboside; des-isoproylpropionic-acid-fluvastatin; pitavastatin; pitavastatin-lactone; pitavastatin-M3; pravastatin; pravastatin glucuronide; rosuvastatin; rosuvastatin-5S-lactone; sulphate-conjugate-3-methoxy-acetaminophen; simvastatin lactone form; simvastatin dihydroxy acid form; sulphate-conjugate of thiomethyl-acetaminophen; sulphate-conjugate-acetaminophen; Tacrolimus; taurine conjugate of S-ibuprofen; threo-isomer of fluvastain; trans-lactone-fluvastatin; Torasemide; Torasemide-M1; Torasemide-M3; Torasemide-M5; triol metabolite of pravastatin; thiomethyl-sulphoxide-acetaminophen-glucuronide; thiomethyl-sulphoxide-acetaminophen-sulphate; 1-alpha,25-dihydroxyvitamin D2; 1,2-diacylglycerol-chylomicron pool; fatty acid-chylomicron pool; 1-acylglycerol-chylomicron pool; 1,2-diacylglycerol-VLDL pool; fatty acid-VLDL pool; 1-acylglycerol-VLDL pool; fatty acid-uptake pool; (13Z)-octadecenoic acid; (13Z,16Z)-docosadienoic acid; (7Z)-octadecenoic acid; (7Z)-tetradecenoic acid; 10,13,16,19-docosatetraenoic acid; 10,13,16-docosatriynoic acid; 7-palmitoleic acid; 8,11-eicosadienoic acid; 9-heptadecylenic acid; nonadecylic acid; tridecylic acid; ximenic acid; bile-PC pool; carbonate; 20-hydroxy-arachidonate; steroids; xenobiotics; N-formyl-L-glutamate; dehydrocholic acid; omega-muricholic acid; taurohyocholic acid; glycohyocholic acid; glycohyodeoxycholic acid; glycodehydrocholic acid; hyocholic acid; tauro-omega-muricholic acid; taurodehydrocholic acid; tauro-hyodeoxycholic acid.

Boundary reactions, extracellular, both ways: TAG-extraction; propanoate; butyrate; valeric acid; hexanoic acid; octanoic acid; decanoic acid; glucose; linoleate; linolenate; phytanic acid; histidine; isoleucine; leucine; lysine; methionine; phenylalanine; threonine; tryptophan; valine; H2O; O2; HDL; chylomicron remnant; VLDL remnant; LDL remnant; CO2; alanine; asparagine; glutamine; tyrosine; cysteine; arginine; glycine; proline; serine; aspartate; glutamate; Pi; NH3; sulfate; urate; Fe2+; HCO3-; H+; choline; ethanolamine; glycerol; acetate; ornithine; sulfite; methylimidazoleacetic acid; 4-aminobutyrate; dopamine; noradrenaline; 5-hydroxy-L-tryptophan; adrenaline; Fe3+; D-aspartate; D-alanine; ethanol; 5-formyl-THF; lactose; H2S; 1-methylnicotinamide; thiamin-PPP; heme; biotin; heparan sulfate proteoglycan; keratan sulfate I; chondroitin sulfate B - dermatan sulfate (IdoA2S-GalNAc4S) proteoglycan; chondroitin sulfate C (GalNAc6S-GlcA) proteoglycan; hyaluronate; de-Fuc form of PA6; n2m2nmasn; disialyl-T antigen; estradiol-17beta 3-glucuronide; sarcosine; acetoacetate; pyruvate; (R)-3-hydroxybutanoate; L-lactate; D-lactate; mannose; xylitol; fructose; galactose; ADP-ribose; nicotinate; riboflavin; pyridoxine; pantothenate; folate; retinol; iodide; nitrite; chloride; alpha-tocopherol; alpha-tocotrienol; gamma-tocopherol; gamma-tocotrienol; ITP; dITP; ascorbate; thiamin; hydrogen-cyanide; homoserine; leukotriene F4; oxalate; lipoic acid; glucosamine; selenate; 2-acetyl-1-alkyl-sn-glycero-3-phosphocholine; citrulline; D-xylose; glycophosphatidylinositol-(GPI)-anchored-protein-precursor; 10-formyl-THF; 10-formyl-THF-glu(7); 13-cis-retinoyl-glucuronide; 24R,25-dihyoxyvitamin D2; 25-hydroxyvitamin D2; calcidiol; 2-hydroxybutyrate; 2-methylcitrate; 3,4-dihydroxyphenylethyleneglycol; L-dopa; cGMP; L-3-amino-isobutanoate; D-3-amino-isobutanoate; 4-hydroxy-debrisoquine; 4-hydroxyphenylacetate; isocaproic-aldehyde; 4-pyridoxate; 5-alpha-dihydrotestosterone; 5alpha-dihydrotestosterone-sulfate; 5-hydroxy-omeprazole; 5-methyl-THF; heptaglutamyl-folate(DHF); heptaglutamyl-folate(THF); L-arabitol; acetaldehyde; acetone; adenine; adenosine; ADP; ADP-ribose-2-phosphate; etiocholan-3alpha-ol-17-one 3-glucuronide; AKG; beta-alanine; aldosterone.

Boundary reactions, extracellular, both ways: AMP; androsterone; androsterone-glucuronide; antipyrine; 20alpha-hydroxy-4-pregnen-3-one; aquacob(III)alamin; L-arabinose; bilirubin-bisglucuronoside; bilirubin; cAMP; beta-carotene; (-)-trans-carveol; cys-gly; cholate; glycocholate; taurocholate; glycochenodeoxycholate; taurochenodeoxycholate; cholesterol; citrate; CMP; CO; creatine; cytosine; L-carnitine; cortisol; corticosterone; cytidine; deoxycytidine; deoxyadenosine; debrisoquin; deoxyguanosine; dehydroascorbic acid; dehydroepiandrosterone sulfate; dihydrofolate; edaravone; 2,6-dimethylheptanoyl-carnitine; dopamine-3-O-sulfate; deoxyuridine; estradiol-17beta; estrone 3-sulfate; formate; fucfucfucgalacglc13galacglcgal14acglcgalgluside heparan sulfate; globoside; GD1c; GDP; betaine; glycerate; GMP; guanosine; GSSG; GSH; GTP; H2O2; hypoxanthine; IMP; inositol; inosine; cystine; leukotriene A4; leukotriene B4; leukotriene C4; LTD4; leukotriene E4; limonene; maltose; methanol; L-metanephrine; methylglyoxal; NAD+; NADP+; nicotinamide; NO; norepinephrine sulfate; O2-; 9-O-acetylated-GD3; omeprazole; phenylacetylglutamine; progesterone; prostaglandin D2; prostaglandin E1; prostaglandin E2; prostaglandin F2alpha; pyridoxamine; pyridoxal; ribitol; retinoate; retinoyl-glucuronide; ribose; (S)-3-sulfolactate; sphinganine-1-phosphate; sphingosine-1-phosphate; serotonin; succinate; sucrose; taurine; thiocyanate; THF; thymine; thymidine; thyroxine; triiodothyronine; testosterone; thiosulfate; thromboxane A2; UDP; UMP; uracil; urea; uridine; UTP; vitamin D2; vitamin D3; galactosylglycerol; XTP; estriol; etiocholanolone; D-ornithine; D-arginine; creatinine; glucose-1,6-bisphosphate; L-iduronic acid; D-glucitol; orotate; pyridoxal-phosphate; xanthurenate; homovanillate; coproporphyrin I; coproporphyrin III; gpi_sig; dgpi_prot heparan sulfate; 3-deoxy-D-glycero-D-galacto-2-nonulosonic acid; m3gacpail_prot heparan sulfate; spermine; dolichol; glycogen; adrenic acid; eicosanoate; arachidonate; ATP; DPA; DHA; 1,2-diacylglycerol-LD-TAG pool; dihomo-gamma-linolenate; omega-3-arachidonic acid; elaidate; (S)-Glycerate; palmitate; palmitolate; cerotic acid.

Boundary reactions, extracellular, both ways: histamine; margaric acid; lignocerate; gamma-linolenate; 2-lysolecithin pool; nervonic acid; stearate; oleate; PC-LD pool; PG-CL pool; Phytanate; PS-LD pool; pentadecylic acid; retinyl-ester; stearidonic acid; TAG-VLDL pool; (6Z,9Z,12Z,15Z,18Z,21Z)-THA; (6Z,9Z,12Z,15Z,18Z)-TPA; EPA; myristic acid; cis-vaccenic acid; 4-aminobutanal; CTP; dGMP; dGTP; glycerone; DHAP; FAD; formaldehyde; glucose-1-phosphate; 3-ketolactose; uroporphyrinogen I; coproporphyrinogen I; GM2; PRPP; UDP-glucose; CDP; apoA1; MAM00186s; Chenodeoxycholate; taurolithocholate; glycolithocholate; tauroursodeoxycholate; glycoursodeoxycholate; sulfochenodeoxycholate; lithocholate; ursodeoxycholate; sulfoglycolithocholate; sulfotaurolithocholate; reverse triiodthyronine; prostaglandin A1; prostaglandin A2; prostaglandin B2; prostaglandin E3; prostaglandin F1alpha; Cyanosulfurous Acid Anion; Cyanate; 2,3-cyclic-UMP; 3-UMP; nitryl-chloride; gamma-CEHC-glucuronide; gamma-carboxyethyl-hydroxychroman; ceramide pool; hepoxilin A3; 3-Hydroxy Butyryl Carnitine; 3-Hydroxydodecanoylcarnitine; 3-Hydroxydecanoylcarnitine; 3-Hydroxyhexadecenoylcarnitine; 3-Hydroxyhexadecanoylcarnitine; 3-Hydroxy-Isovaleryl Carnitine; 3-Hydroxyoctadecadienoylcarnitine; 3-Hydroxyoctadecanoyl Carnitine; 3-Hydroxy-Tetradecanoyl Carnitine; 3-Hydroxy Tetradecenoyl-7-Carnitine; 3-Hydroxy Trans7,10-Hexadecadienoyl Carnitine; 3-Hydroxy Trans5,8Tetradecadienoyl Carnitine; Decanoyl Carnitine; Dodecanedioyl Carnitine; Hexadecanedioic Acid Mono-L-Carnitine Ester; Malonyl Carnitine; O-butanoylcarnitine; Tiglyl Carnitine; Glutaryl Carnitine; Hexanoyl Carnitine; L-octanoylcarnitine; cis-erucic acid; behenic acid; Docosanedioicacid; Isovaleryl Carnitine; trans-4-hydroxy-L-proline; D-alanyl-D-alanine; carnosine; 3alpha,12alpha-dihydroxy-5beta-cholanate; Glycyl-Glycine; Glycylsarcosine; Leucylleucine; taurodeoxycholate; FMN; ubiquinone; ubiquinol; 4-hydroxyphenylpyruvate; 3-methyl-2-oxobutyrate; 2-oxo-3-methylvalerate; 4-methyl-2-oxopentanoate; 5-methylthioadenosine; 5-oxoproline; SAH; anthranilate; 2-phospho-D-glycerate; 5-hydroxyindoleacetate; phosphocholine; L-cystathionine; dimethylglycine; ethanolamine-phosphate; sn-glycerol-3-PC; glyceraldehyde; guanidinoacetate; homocysteine; isocitrate; 4-hydroxy-2-quinolinecarboxylic acid; L-2-aminoadipate; kynurenine; PEP; quinolinate; xanthosine; 3-phospho-D-glycerate; 3-hydroxyanthranilate; UDP-glucuronate; 3-hydroxy-L-kynurenine; sn-glycerol-3-phosphate; argininosuccinate; O-acetylcarnitine; O-propanoylcarnitine; (6Z,9Z)-octadecadienoylcarnitine; octadecenoylcarnitine(5); stearoylcarnitine; L-palmitoylcarnitine; 8,9-EET; 12(S)-HPETE; 15(S)-HPETE; 15-Keto-Prostaglandin F2A; 21-hydroxypregnenolone; 4-hydroxyphenyllactate; 3-hydroxyisobutyrate; hydracrylate; 3-(3-Hydroxy-Phenyl)Propionate Hydroxy Derivative Glucuronide; 3-Methylhistidine; 3-ureidoisobutyrate; 4-acetamidobutanoate; gamma-butyrobetaine.

Boundary reactions, extracellular, both ways: 5,6-Dihydrouracil; 5(S)-HPETE; provitamin D3; Acetyl-Glycine; N-acetylornithine; Adipic Acid; SAM; (S)-2-aminobutanoate; 13(S)-HPODE; 5(S)-HETE; prostaglandin J2; lipoxin A4; anandamide; 5,6-EET; 11,12-EET; 14,15-EET; 9(10)-EpOME; 12(13)-EpOME; 6-oxo-prostaglandin F1alpha; beta-hydroxy-beta-methylbutyrate; 3-O-methyldopa; 6-trans-LTB4; 15(S)-HETrE; 15-deoxy-PGD2; androsterone sulfate; 15(S)-HEPE; leukotriene B5; 14,15-DiHETE; cortisone; Dodecanedioic Acid; (9E)-octadecenoylcarnitine; methylmalonate; Hexadecanediocacid; homogentisate; homocarnosine; Homocitrulline; hexanoyl-CoA; linoleic-carnitine; L-pipecolate; (R)-mevalonate; L-hydroxylysine; Sebacicacid; Suberic Acid; N6,N6,N6-trimethyl-L-lysine; tetradecenoylcarnitine(5); thromboxane B2; urocanate; 3-(3-Hydroxy-Phenyl)Propionate; 3-methoxytyramine; 5-aminolevulinate; D-Arabitol; allantoin; cis-gondoic acid; lauric acid; Glycerol 2-Phosphate; glycolate; phenylacetate; 3-phosphoserine; hippurate; benzoate; normetanephrine; 16alpha-hydroxyestrone; retinal; maltotetraose; dihydrobiopterin; tetrahydrobiopterin; Alanyl-Asparaginyl-Leucine; Alanyl-Glycyl-Lysine; Leucyl-Leucyl-Tryptophan; Lysyl-Glutamyl-Glutamate; Prolyl-Histidyl-Tyrosine; Seryl-Phenylalanyl-Lysine; Threonyl-Glutaminyl-Glutamate; Tryptophanyl-Glutaminyl-Glutamine; Tryptophanyl-Prolyl-Leucine; Valyl-Tryptophanyl-Valine; Tryptophanyl-Glycyl-Aspartate; SM pool; L-Homocystine; F1alpha; de-Fuc form of PA6 (wo peptide linkage); N-acetylgalactosamine; N-acetylneuraminate; creatine-phosphate; azelaic acid; 3alpha,7alpha-dihydroxy-5beta-cholestanate; 3alpha,7alpha,12alpha-trihydroxy-5beta-cholestanate; 7-Ketolithocholate; 2-oxobutyrate; D-gluconic acid; fumarate; Glycylleucine; malate; PPi; indoleacetate; NH4+; galactitol; glucuronate; putrescine; spermidine; xanthine; 4-hydroxybenzoate; 3,4-dihydroxyphenylacetate; phenylpyruvate; tyramine; 2-hydroxyphenylacetate; lanosterol; vanillylmandelate; glyoxalate; isovalerylglycine; Succinylacetone; 2-Hydroxy-Isovalerate; 2-Methyl-3-Hydroxy-Valerate; 3-Hydroxy-3-Methyl-Glutarate; 3-Hydroxy-Glutarate; 4-Hydroxy-Butyrate; N-acetyl-L-cysteine; 4-coumarate; 15(R)-HEPE; ecgonine-methyl ester; 12-hydroxy-arachidonate; 18-hydroxy-arachidonate; squalene; 5-guanidino-2-oxopentanoate; 4-androstene-3,17-dione; dehydroepiandrosterone; 5alpha-androstane-3,17-dione; 5alpha-androstane-3alpha,17beta-diol; estrone; 2-hydroxyestrone; 2-methoxyestradiol-17beta; 21-hydroxyallopregnanolone; 11-deoxycortisol; 11-deoxycorticosterone; pregnenolone; allopregnanolone; 17alpha-hydroxyprogesterone; 17alpha-hydroxypregnenolone; 5alpha-pregnane-3,20-dione; pregnenolone sulfate; 17alpha-hydroxypregnenolone sulfate; 24-hydroxycholesterol; 26-hydroxycholesterol; 25-hydroxycholesterol; desmosterol; cholesterol-sulfate; 3-iodo-L-tyrosine; 3,5-diiodo-L-tyrosine; 13-cis-retinoate; 9-cis-retinoate.

Boundary reactions, extracellular, both ways: 2,5-dihydroxybenzoate; 3,4-dihydroxymandelate; formyl-N-acetyl-5-methoxykynurenamine; peroxynitrite; (18R)-HEPE; 5(S)-HEPE; 5,15-DiHETE; 11-dehydro-thromboxane B2; 4-hydroxy-2-nonenal; homocysteine-thiolactone; gamma-glutamyl-cysteine; N8-acetylspermidine; 5-methoxytryptophol; melatonin; 6-hydroxymelatonin; picolinic acid; salsolinol; uroporphyrin I; N-methylhistamine; porphobilinogen; 1,3-diaminopropane; methylamine; propane-1,2-diol; L-xylulose; D-xylulose; malonic-dialdehyde; sphingosine; hexadecenoylcarnitine(9); imidazole-4-acetate; 5-hydroxytryptophol; 5,10-methylene-THF; protoporphyrin; aminoacetone; quinonoid dihydrobiopterin; sphinganine; selenomethionine; N1-acetylspermidine; calcitriol; pristanic acid; 12,13-hydroxyoctadec-9(z)-enoate; 9,10-hydroxyoctadec-12(Z)-enoate; fructose-1,6-bisphosphate; cocaine; 5-amino-2-oxopentanoic acid; Dopamine 4-O-Sulphate; 5-S-glutathionyl-dopamine; GD3; glucosylceramide pool; GM3; CMP-N-acetylneuraminate; 3,4-Dihydroxyphenylethanol; PI pool; 12(S)-HHT; 5-S-glutathionyl-L-dopa; GA1; NADH; Ursodeoxycholic acid 3-sulfate; 3'-S-hydroxy-pravastatin; 3'-S-hydroxy-pravastatin-tetranor; allopurinol; oxypurinol; 2-arachidonoylglycerol; TAG-chylomicron pool; (10Z)-heptadecenoic acid; (11Z,14Z)-eicosadienoic acid; (11Z,14Z,17Z)-eicosatrienoic acid; (13Z)-eicosenoic acid; 12,15,18,21-tetracosatetraenoic acid; 13,16,19-docosatrienoic acid; 9-eicosenoic acid; cis-cetoleic acid; henicosanoic acid; mead acid; physeteric acid; tricosanoic acid; retinyl palmitate; biomass; chenodiol; LacCer pool; arachidonate derivatives; 1,2-diacylglycerol-LD-PC pool.